Taurine and hypotaurine metabolism - Shewanella sp. LZH-2
KEGG pathway shel00430
Organism: Shewanella sp. LZH-2 (Prokaryotes > Bacteria > other Gammaproteobacteria > Shewanella)
Projected from a reference pathway through KEGG orthologs, so not all of it need apply to this organism.
Only part of this genome's gene assignments is listed here.
Class: Metabolism > Metabolism of other amino acids

Reactions:
- Acetyl-CoA <=> Acetyl phosphate. Acetyl-CoA + Orthophosphate <=> CoA + Acetyl phosphate (R00230, EC 2.3.1.8). Catalysed by phosphate acetyltransferase: pta (JM642_07710).
- Taurine => 5-L-Glutamyl-taurine. (5-L-Glutamyl)-peptide + Taurine <=> Peptide + 5-L-Glutamyl-taurine (R01687, EC 2.3.2.2). Catalysed by gamma-glutamyltranspeptidase / glutathione hydrolase: ggt (JM642_11890), ggt (JM642_17160).
- L-Alanine <=> Pyruvate. L-Alanine + NAD+ + H2O <=> Pyruvate + Ammonia + NADH + H+ (R00396, EC 1.4.1.1). Catalysed by alanine dehydrogenase: ald (JM642_09825).

Modules complete in this genome:
- Phosphate acetyltransferase-acetate kinase pathway, acetyl-CoA => acetate (M00579)
